Purine conversions in Pseudoalteromonas translucida TAC125
Subsystem of Pseudoalteromonas haloplanktis TAC125 SEED model (ModelSEED/ProjectNotebooks), a genome-scale metabolic model of Pseudoalteromonas translucida TAC125. It holds 22 reactions and 13 genes.

reaction | equation | compartment | EC | gene rule | PMID
rxn00838: IMP:L-aspartate ligase (GDP-forming) | GTP + L-Aspartate + IMP → Phosphate + GDP + 2 H+ + Adenylosuccinate | cytosol | 6.3.4.4 | peg.111 or peg.2169 | -
rxn00800: N6-(1,2-Dicarboxyethyl)AMP AMP-lyase | Adenylosuccinate ⇌ AMP + Fumarate | cytosol | 4.3.2.2 | peg.1949 | -
rxn01445: 2'-Deoxyguanosine 5'-monophosphate phosphohydrolase | H2O + dGMP → Phosphate + H+ + Deoxyguanosine | cytosol | 3.1.3.5 | peg.1418 or peg.3274 | -
rxn01352: dGTP triphosphohydrolase | H2O + dGTP ⇌ H+ + Deoxyguanosine + Triphosphate | cytosol | 3.1.5.1 | peg.3148 | -
rxn01127: ATP:AMP phosphotransferase | ATP + dAMP ⇌ ADP + dADP | cytosol | 2.7.4.3 | peg.1468 | -
rxn00834: IMP:NAD+ oxidoreductase | H2O + NAD + IMP ⇌ NADH + H+ + XMP | cytosol | 1.1.1.205 | peg.619 | -
rxn00917: Xanthosine-5'-phosphate:L-glutamine amido-ligase (AMP-forming) | H2O + ATP + L-Glutamine + XMP → PPi + AMP + L-Glutamate + H+ + GMP | cytosol | 6.3.5.2 | peg.620 | -
rxn00913: Guanosine 5'-monophosphate phosphohydrolase | H2O + GMP → Phosphate + H+ + Guanosine | cytosol | 3.1.3.5 | peg.1418 or peg.3274 | -
rxn01548: guanosine:orthophosphate ribosyltransferase | Phosphate + H+ + Guanosine ⇌ Guanine + Ribose 1-phosphate | cytosol | 2.4.2.1 | peg.3122 | -
rxn01358: inosine:orthophosphate ribosyltransferase | Phosphate + H+ + Inosine ⇌ HYXN + Ribose 1-phosphate | cytosol | 2.4.2.1 | peg.3122 | -
rxn01985: Deoxyinosine:orthophosphate ribosyltransferase | Phosphate + H+ + Deoxyinosine ⇌ HYXN + deoxyribose-1-phosphate | cytosol | 2.4.2.1 | peg.3122 | -
rxn01138: Adenosine:orthophosphate ribosyltransferase | Phosphate + H+ + Adenosine ⇌ Adenine + Ribose 1-phosphate | cytosol | 2.4.2.1 | peg.3122 | -
rxn00139: AMP:pyrophosphate phosphoribosyltransferase | PRPP + Adenine → PPi + AMP | cytosol | 2.4.2.7 | peg.969 | -
rxn01649: Xanthosine:orthophosphate ribosyltransferase | Phosphate + H+ + Xanthosine ⇌ XAN + Ribose 1-phosphate | cytosol | 2.4.2.1 | peg.3122 | -
rxn01961: Xanthosine 5'-phosphate phosphohydrolase | H2O + XMP → Phosphate + H+ + Xanthosine | cytosol | 3.1.3.5 | peg.1418 or peg.3274 | -
rxn01507: 2'-Deoxyadenosine 5'-monophosphate phosphohydrolase | H2O + dAMP → Phosphate + H+ + Deoxyadenosine | cytosol | 3.1.3.5 | peg.1418 or peg.3274 | -
rxn01858: Deoxyadenosine aminohydrolase | H2O + H+ + Deoxyadenosine → NH3 + Deoxyinosine | cytosol | 3.5.4.4 | peg.182 | -
rxn00132: Adenosine 5'-monophosphate phosphohydrolase | H2O + AMP → Phosphate + H+ + Adenosine | cytosol | 3.1.3.5 | peg.1418 or peg.3274 | -
rxn01137: Adenosine aminohydrolase | H2O + H+ + Adenosine → NH3 + Inosine | cytosol | 3.5.4.4 | peg.182 | -
rxn00097: ATP:AMP phosphotransferase | ATP + AMP ⇌ 2 ADP | cytosol | 2.7.4.3 | peg.1468 | -
rxn00237: ATP:nucleoside-diphosphate phosphatransferase | ATP + GDP ⇌ ADP + GTP | cytosol | 2.7.4.6 | peg.2975 | -
rxn00831: Inosine 5'-monophosphate phosphohydrolase | H2O + IMP → Phosphate + H+ + Inosine | cytosol | 3.1.3.5 | peg.1418 or peg.3274 | -

Genes: peg.111, peg.2169, peg.3122, peg.620, peg.1418, peg.3274, peg.1949, peg.3148, peg.1468, peg.182, peg.619, peg.2975, peg.969